A KEGG organism pathway
Organism: Escherichia coli O78:H11:K80 H10407 (ETEC) (Prokaryotes > Bacteria > Enterobacteria > Escherichia)
Projected from a reference pathway through KEGG orthologs, so not all of it need apply to this organism.

[Reaction sequence 1]
Step 1: L-Aspartate => Iminoaspartate. L-Aspartate + Oxygen <=> Iminoaspartate + Hydrogen peroxide (R00481, EC 1.4.3.16). Catalysed by L-aspartate oxidase: ETEC_2787.
Step 2: Iminoaspartate => Quinolinate. Quinolinate + 2 H2O + Orthophosphate <=> Iminoaspartate + Glycerone phosphate (R04292, EC 2.5.1.72). Catalysed by quinolinate synthase: ETEC_0754.
Step 3: Quinolinate => Nicotinate D-ribonucleotide. Nicotinate D-ribonucleotide + Diphosphate + CO2 <=> Quinolinate + 5-Phospho-alpha-D-ribose 1-diphosphate (R03348, EC 2.4.2.19). Catalysed by nicotinate-nucleotide pyrophosphorylase (carboxylating): ETEC_0105.
Step 4: Nicotinate D-ribonucleotide <=> Deamino-NAD+. ATP + Nicotinate D-ribonucleotide <=> Diphosphate + Deamino-NAD+ (R03005, EC 2.7.7.1, 2.7.7.18). Catalysed by nicotinate-nucleotide adenylyltransferase: ETEC_0667; HTH-type transcriptional regulator, transcriptional repressor of NAD biosynthesis genes: ETEC_4745.
Step 5: Deamino-NAD+ => NAD+. ATP + Deamino-NAD+ + Ammonia <=> AMP + Diphosphate + NAD+ (R00189, EC 6.3.1.5). Catalysed by NAD+ synthase: ETEC_1772.

[Further reactions]
* Succinate semialdehyde => Succinate. Succinate semialdehyde + NAD+ + H2O <=> Succinate + NADH + H+ (R00713, EC 1.2.1.16, 1.2.1.24). Catalysed by succinate-semialdehyde dehydrogenase / glutarate-semialdehyde dehydrogenase: ETEC_2858; succinate-semialdehyde dehydrogenase: ETEC_1595.
* Succinate semialdehyde => Succinate. Succinate semialdehyde + NADP+ + H2O <=> Succinate + NADPH + H+ (R00714, EC 1.2.1.16, 1.2.1.79). Catalysed by succinate-semialdehyde dehydrogenase / glutarate-semialdehyde dehydrogenase: ETEC_2858; succinate-semialdehyde dehydrogenase: ETEC_1595.
* Nicotinate D-ribonucleotide <=> Nicotinate. Nicotinate D-ribonucleotide + Diphosphate + ADP + Orthophosphate <=> Nicotinate + 5-Phospho-alpha-D-ribose 1-diphosphate + ATP + H2O + H+ (R01724, EC 6.3.4.21). Catalysed by nicotinate phosphoribosyltransferase: ETEC_0999.
* Nicotinate D-ribonucleotide => Nicotinate D-ribonucleoside. Nicotinate D-ribonucleotide + H2O <=> Nicotinate D-ribonucleoside + Orthophosphate (R03346, EC 3.1.3.5). Catalysed by 5'-nucleotidase: ETEC_0692; 5'/3'-nucleotidase: ETEC_2935; 5'-nucleotidase / UDP-sugar diphosphatase: ETEC_0532.
* Nicotinate D-ribonucleoside <=> Nicotinate. Nicotinate D-ribonucleoside + Orthophosphate <=> Nicotinate + alpha-D-Ribose 1-phosphate + H+ (R02295, EC 2.4.2.1). Catalysed by purine-nucleoside phosphorylase: ETEC_2519; purine-nucleoside phosphorylase: ETEC_4740.
* Deamino-NAD+ => Nicotinate D-ribonucleotide. Deamino-NAD+ + H2O <=> AMP + Nicotinate D-ribonucleotide (R03004, EC 3.6.1.22, 3.6.1.9). Catalysed by NAD+ diphosphatase: ETEC_4256; nucleoside triphosphate diphosphatase: ETEC_2973.
* Nicotinamide => Nicotinate. Nicotinamide + H2O <=> Nicotinate + Ammonia (R01268, EC 3.5.1.19). Catalysed by nicotinamidase/pyrazinamidase: ETEC_1800.
* NAD+ => Nicotinamide D-ribonucleotide. NAD+ + H2O <=> AMP + Nicotinamide D-ribonucleotide (R00103, EC 3.6.1.22, 3.6.1.9). Catalysed by NAD+ diphosphatase: ETEC_4256; nucleoside triphosphate diphosphatase: ETEC_2973.
* Nicotinamide D-ribonucleotide <=> NAD+. ATP + Nicotinamide D-ribonucleotide <=> Diphosphate + NAD+ (R00137, EC 2.7.7.1, 2.7.7.18). Catalysed by nicotinate-nucleotide adenylyltransferase: ETEC_0667; HTH-type transcriptional regulator, transcriptional repressor of NAD biosynthesis genes: ETEC_4745.
* NAD+ => NADP+. ATP + NAD+ <=> ADP + NADP+ (R00104, EC 2.7.1.23). Catalysed by NAD+ kinase: ETEC_2821.
* NAD+ <=> NADP+. NADPH + NAD+ <=> NADP+ + NADH (R00112, EC 1.6.1.1). Catalysed by NAD(P) transhydrogenase: ETEC_4230.
* NAD+ => Nicotinamide. NAD+ + Histone N6-acetyl-L-lysine + H2O <=> Nicotinamide + Histone-L-lysine + O-Acetyl-ADP-ribose + H+ (R10633, EC 2.3.1.286). Catalysed by NAD-dependent protein deacetylase/lipoamidase: ETEC_1185.
* NAD+ => Nicotinamide. NAD+ + Protein N6-acetyl-L-lysine + H2O <=> Nicotinamide + Protein lysine + O-Acetyl-ADP-ribose + H+ (R10634, EC 2.3.1.286). Catalysed by NAD-dependent protein deacetylase/lipoamidase: ETEC_1185.
* NAD+ <=> NADP+. NADPH + NAD+ + H+ <=> NADP+ + NADH + H+ (R13176, EC 7.1.1.1). Catalysed by proton-translocating NAD(P)+ transhydrogenase subunit alpha: ETEC_1637; proton-translocating NAD(P)+ transhydrogenase subunit beta: ETEC_1636.
* Nicotinamide D-ribonucleotide => Nicotinate D-ribonucleotide. Nicotinamide D-ribonucleotide + H2O <=> Nicotinate D-ribonucleotide + Ammonia (R02322, EC 3.5.1.42). Catalysed by nicotinamide-nucleotide amidase: ETEC_2891.
* Nicotinamide D-ribonucleotide => Nicotinamide-beta-riboside. Nicotinamide D-ribonucleotide + H2O <=> Nicotinamide-beta-riboside + Orthophosphate (R02323, EC 3.1.3.5). Catalysed by 5'-nucleotidase: ETEC_0692; 5'/3'-nucleotidase: ETEC_2935; 5'-nucleotidase / UDP-sugar diphosphatase: ETEC_0532.
* Nicotinamide-beta-riboside <=> Nicotinamide. Nicotinamide-beta-riboside + Orthophosphate <=> Nicotinamide + alpha-D-Ribose 1-phosphate (R02294, EC 2.4.2.1). Catalysed by purine-nucleoside phosphorylase: ETEC_2519; purine-nucleoside phosphorylase: ETEC_4740.
* Nicotinamide-beta-riboside => Nicotinamide D-ribonucleotide. ATP + Nicotinamide-beta-riboside <=> ADP + Nicotinamide D-ribonucleotide (R02324, EC 2.7.1.22). Catalysed by HTH-type transcriptional regulator, transcriptional repressor of NAD biosynthesis genes: ETEC_4745.

The pathway described above: Nicotinate and nicotinamide metabolism - Escherichia coli O78:H11:K80 H10407 (ETEC)
KEGG pathway elh00760
Class: Metabolism > Metabolism of cofactors and vitamins

[Modules complete in this genome]
* NAD biosynthesis, aspartate => quinolinate => NAD (M00115)
